One subsystem of AGORA2 Bacteroides vulgatus ERR2221267, a genome-scale metabolic model of Bacteroides vulgatus ERR2221267, version 2.01: 20 reactions and 18 genes.

- 5-Deoxyadenosine + H2O → 5-deoxyribose + Adenine in the cytosol. 5-deoxyadenosine nuclosidase, no gene assigned.
- N-acetyl-L-glutamate(2-) + ATP → N-acetyl-L-gamma-glutamyl phosphate(3-) + ADP in the cytosol. acetylglutamate kinase (EC 2.7.2.8), encoded by ERR2221267.contigs.RAST.CDS.2905. MetaNetX MNXR382.
- N(2)-acetyl-L-ornithine + 2-Oxoglutarate ⇌ 2-acetamido-5-oxopentanoate + L-glutamate in the cytosol. acetylornithine transaminase (EC 2.6.1.11), encoded by ERR2221267.contigs.RAST.CDS.583. MetaNetX MNXR30610.
- ATP + L-glutamate → ADP + L-Glutamate 5-phosphate in the cytosol. glutamate 5-kinase (EC 2.7.2.11), encoded by ERR2221267.contigs.RAST.CDS.4039. MetaNetX MNXR32778.
- L-Glutamate 5-phosphate + H+ + NADPH ⇌ L-Glutamate 5-semialdehyde + NADP+ + phosphate in the cytosol. Glutamate-5-semialdehyde dehydrogenase, reversible (EC 1.2.1.41), encoded by ERR2221267.contigs.RAST.CDS.4040. MetaNetX MNXR2454.
- S-Adenosyl-L-methionine + H+ → S-Adenosylmethioninamine + CO2 in the cytosol. Adenosylmethionine Decarboxylase (EC 4.1.1.50), no gene assigned. Rhea 15984; KEGG R00178; MetaNetX MNXR95455.
- 4-Guanidinobutanamide + H2O → 4-Guanidinobutanoate + Ammonium in the cytosol. amidase (EC 3.5.1.4), encoded by ERR2221267.contigs.RAST.CDS.3357 or ERR2221267.contigs.RAST.CDS.1110. MetaNetX MNXR81677.
- H2O + 2-Phenylacetamide → Ammonium + phenylacetate in the cytosol. amidase (EC 3.5.1.4), encoded by ERR2221267.contigs.RAST.CDS.3357 or ERR2221267.contigs.RAST.CDS.1110. MetaNetX MNXR81678.
- Acetamide + H2O → Acetate + Ammonium in the cytosol. amidase (EC 3.5.1.4), encoded by ERR2221267.contigs.RAST.CDS.1110 or ERR2221267.contigs.RAST.CDS.3357. MetaNetX MNXR81680.
- Acrylamide + H2O → acrylate + Ammonium in the cytosol. amidase (EC 3.5.1.4), encoded by ERR2221267.contigs.RAST.CDS.3357 or ERR2221267.contigs.RAST.CDS.1110. MetaNetX MNXR81681.
- L-arginine + H+ → agmatinium(2+) + CO2 in the cytosol. arginine decarboxylase (EC 4.1.1.19), encoded by ERR2221267.contigs.RAST.CDS.2904. MetaNetX MNXR778.
- agmatinium(2+) + H2O → N-Carbamoylputrescine + Ammonium in the cytosol. Agmantine deiminase (EC 3.5.3.12), encoded by ERR2221267.contigs.RAST.CDS.1109. MetaNetX MNXR81576.
- 2-Oxoglutarate + erythro-4-hydroxy-L-glutamate(1-) → 4-hydroxy-2-oxoglutarate(2-) + L-glutamate in the cytosol. L-Erythro-4-Hydroxyglutamate:2-Oxoglutarate Aminotransferase (EC 2.6.1.1), encoded by ERR2221267.contigs.RAST.CDS.1795 or ERR2221267.contigs.RAST.CDS.1857 or ERR2221267.contigs.RAST.CDS.2625 or ERR2221267.contigs.RAST.CDS.3354 or ERR2221267.contigs.RAST.CDS.727. MetaNetX MNXR33771.
- 4-hydroxy-2-oxoglutarate(2-) ⇌ glyoxylate + Pyruvate in the cytosol. 2-dehydro-3-deoxy-phosphogluconate aldolase (EC 4.1.2.14), encoded by ERR2221267.contigs.RAST.CDS.2993 and ERR2221267.contigs.RAST.CDS.2993. MetaNetX MNXR1487.
- 5-Methylthioadenosine + H2O → 5-Methylthio-D-ribose + Adenine in the cytosol. methylthioadenosine nucleosidase (EC 3.2.2.16), encoded by ERR2221267.contigs.RAST.CDS.2633 and ERR2221267.contigs.RAST.CDS.2633. MetaNetX MNXR3638.
- 2-Oxoglutarate + Ornithine → L-Glutamate 5-semialdehyde + L-glutamate in the cytosol. ornithine transaminase (EC 2.6.1.13), encoded by ERR2221267.contigs.RAST.CDS.4234. MetaNetX MNXR32050.
- NADP+ + L-proline ⇌ 1-Pyrroline-5-carboxylate + 2 H+ + NADPH in the cytosol. L-ProlineNADP+ 5-oxidoreductase (EC 1.5.1.2), encoded by ERR2221267.contigs.RAST.CDS.584. MetaNetX MNXR7299.
- NAD+ + L-proline → 1-Pyrroline-5-carboxylate + 2 H+ + NADH in the cytosol. L-ProlineNAD+ 5-Oxidoreductase (EC 1.5.1.2, 1.5.99.8), encoded by ERR2221267.contigs.RAST.CDS.584. Rhea 14108; KEGG R01248; MetaNetX MNXR102303.
- FAD + L-proline → 1-Pyrroline-5-carboxylate + FADH2 + H+ in the cytosol. Proline Dehydrogenase (EC 1.5.-.-, 1.5.99.8), encoded by ERR2221267.contigs.RAST.CDS.2298. KEGG R10507; MetaNetX MNXR103187.
- trans-4-hydroxy-L-proline + FAD ⇌ L-1-Pyrroline-3-hydroxy-5-carboxylate + FADH2 + H+ in the cytosol. Proline dehydrogenase (trans-4-Hydroxy-L-proline) (EC 1.5.99.8), encoded by ERR2221267.contigs.RAST.CDS.2298. MetaNetX MNXR85051.

Genes: ERR2221267.contigs.RAST.CDS.2905, ERR2221267.contigs.RAST.CDS.583, ERR2221267.contigs.RAST.CDS.1109, ERR2221267.contigs.RAST.CDS.3357, ERR2221267.contigs.RAST.CDS.1110, ERR2221267.contigs.RAST.CDS.2904, ERR2221267.contigs.RAST.CDS.2993, ERR2221267.contigs.RAST.CDS.1795, ERR2221267.contigs.RAST.CDS.1857, ERR2221267.contigs.RAST.CDS.2625, ERR2221267.contigs.RAST.CDS.3354, ERR2221267.contigs.RAST.CDS.727, ERR2221267.contigs.RAST.CDS.4040, ERR2221267.contigs.RAST.CDS.4039, ERR2221267.contigs.RAST.CDS.2633, ERR2221267.contigs.RAST.CDS.4234, ERR2221267.contigs.RAST.CDS.584, ERR2221267.contigs.RAST.CDS.2298

Subsystem: Arginine and proline metabolism